One subsystem of Path2Models BMID000000141603, a genome-scale metabolic model of Riesia pediculicola (strain USDA): 10 reactions and 12 genes.
The model assigns no subsystems; reactions are grouped by the KEGG pathway of their KEGG reaction, so a group may be only a fragment of its pathway. Arrows are two-way because the pipeline did not curate directions.

reaction | equation | compartment | EC | gene rule | PMID
ATP:FMN adenylyltransferase | H(+) + ATP + flavin mononucleotide ⇌ diphosphate(3-) + FAD | intracellular | 2.7.7.2 | RIEPE_0552 or MetaCyc_GH7A_542_MONOMER | -
GTP 7,8-8,9-dihydrolase (diphosphate-forming) | 3 H2O + GTP ⇌ 2 H(+) + diphosphate(3-) + formate + 2,5-diamino-4-hydroxy-6-(5-phosphonatoribosylamino)pyrimidine(3-) | intracellular | 3.5.4.25 | RIEPE_0290 or MetaCyc_GH7A_283_MONOMER | -
2,5-Diamino-6-hydroxy-4-(5-phosphoribosylamino)-pyrimidine 2-aminohydrolase | H(+) + H2O + 2,5-diamino-4-hydroxy-6-(5-phosphonatoribosylamino)pyrimidine(3-) ⇌ NH4(+) + 5-amino-6-(5-phospho-D-ribosylamino)uracil | intracellular | 3.5.4.26 | RIEPE_0178 or MetaCyc_GH7A_172_MONOMER | -
5-amino-6-(5-phosphoribitylamino)uracil:NADP+ 1'-oxidoreductase | H(+) + 5-amino-6-(5-phospho-D-ribosylamino)uracil + NADPH ⇌ 5-amino-6-(5-phospho-D-ribitylamino)uracil + NADP(+) | intracellular | 1.1.1.193 | RIEPE_0178 or MetaCyc_GH7A_172_MONOMER | -
R07280 | 5-amino-6-(D-ribitylamino)uracil + phosphate ⇌ 5-amino-6-(5-phospho-D-ribitylamino)uracil + H2O | intracellular | 3.1.3.- | - | -
D-ribulose 5-phosphate formate-lyase (L-3,4-dihydroxybutan-2-one 4-phosphate-forming) | H(+) + 1-deoxy-L-glycero-tetrulose 4-phosphate + formate ⇌ D-ribulose 5-phosphate(2-) | intracellular | 4.1.99.12 | RIEPE_0380 or MetaCyc_GH7A_372_MONOMER | -
ATP:riboflavin 5'-phosphotransferase | H(+) + flavin mononucleotide + ADP ⇌ riboflavin + ATP | intracellular | 2.7.1.26 | RIEPE_0552 or MetaCyc_GH7A_542_MONOMER | -
6,7-Dimethyl-8-(1-D-ribityl)lumazine:6,7-dimethyl-8-(1-D-ribityl)lumazine 2,3-butanediyltransferase | H(+) + riboflavin + 5-amino-6-(D-ribitylamino)uracil ⇌ H(+) + 2 6,7-dimethyl-8-(1-D-ribityl)lumazine | intracellular | 2.5.1.9 | RIEPE_0456 or MetaCyc_GH7A_448_MONOMER | -
5-amino-6-(D-ribitylamino)uracil butanedionetransferase | H(+) + 6,7-dimethyl-8-(1-D-ribityl)lumazine + 2 H2O + phosphate ⇌ H(+) + 1-deoxy-L-glycero-tetrulose 4-phosphate + 5-amino-6-(D-ribitylamino)uracil | intracellular | 2.5.1.78, 2.5.1.9 | RIEPE_0177 or MetaCyc_GH7A_171_MONOMER | -
CTP:riboflavin 5'-phosphotransferase | H(+) + CDP + flavin mononucleotide ⇌ riboflavin + CTP(3-) | intracellular | 2.7.1.161 | RIEPE_0552 | -

Genes: RIEPE_0380, MetaCyc_GH7A_372_MONOMER, RIEPE_0552, MetaCyc_GH7A_542_MONOMER, RIEPE_0290, MetaCyc_GH7A_283_MONOMER, RIEPE_0178, MetaCyc_GH7A_172_MONOMER, RIEPE_0177, MetaCyc_GH7A_171_MONOMER, RIEPE_0456, MetaCyc_GH7A_448_MONOMER

Subsystem: Riboflavin metabolism